bin36_IDBA_re-assembly_contigs.fa_assembly.RAST.mdl (vicru93/Community-scale-metabolic-modelling-in-AD): Folate biosynthesis
Organism: an organism or community that the file does not name
13 reactions and 27 genes.
The model file names no subsystems; reactions are grouped by the subsystem or pathway that their identifiers have in BiGG, VMH, KEGG or MetaCyc, so a group may be only a fragment of its pathway.

1. chorismate:L-glutamine aminotransferase, EC 2.6.1.85
   L-Glutamine + Chorismate ⇌ L-Glutamate + ADC  (cytosol)
   Genes: bin36_IDBA_re-assembly_contigs.fa_assembly.RAST.CDS.1241

2. 7,8-dihydropteroate:L-glutamate ligase (ADP-forming), EC 6.3.2.12, 6.3.2.17
   ATP + L-Glutamate + Dihydropteroate → ADP + Phosphate + H+ + Dihydrofolate  (cytosol)
   Genes: bin36_IDBA_re-assembly_contigs.fa_assembly.RAST.CDS.1235

3. Tetrahydrofolate:L-glutamate gamma-ligase (ADP-forming), EC 6.3.2.17
   ATP + L-Glutamate + Tetrahydrofolate → ADP + Phosphate + H+ + THF-L-glutamate  (cytosol)
   Genes: bin36_IDBA_re-assembly_contigs.fa_assembly.RAST.CDS.1235

4. 4-amino-4-deoxychorismate pyruvate-lyase, EC 4.1.3.38
   ADC → Pyruvate + H+ + ABEE  (cytosol)
   Genes: bin36_IDBA_re-assembly_contigs.fa_assembly.RAST.CDS.1240_mRNA and bin36_IDBA_re-assembly_contigs.fa_assembly.RAST.CDS.2062 and bin36_IDBA_re-assembly_contigs.fa_assembly.RAST.CDS.907 and bin36_IDBA_re-assembly_contigs.fa_assembly.RAST.CDS.1240 and bin36_IDBA_re-assembly_contigs.fa_assembly.RAST.CDS.907_mRNA and bin36_IDBA_re-assembly_contigs.fa_assembly.RAST.CDS.2062_mRNA

5. 2-amino-4-hydroxy-6-hydroxymethyl-7,8-dihydropteridine-diphosphate:4-aminobenzoate 2-amino-4-hydroxydihydropteridine-6-methenyltransferase, EC 2.5.1.15
   ABEE + 2-Amino-4-hydroxy-6-hydroxymethyl-7-8-dihydropteridinediphosphate → PPi + H+ + Dihydropteroate  (cytosol)
   Genes: (bin36_IDBA_re-assembly_contigs.fa_assembly.RAST.CDS.751 and bin36_IDBA_re-assembly_contigs.fa_assembly.RAST.CDS.1447_mRNA and bin36_IDBA_re-assembly_contigs.fa_assembly.RAST.CDS.1447 and bin36_IDBA_re-assembly_contigs.fa_assembly.RAST.CDS.751_mRNA) or (bin36_IDBA_re-assembly_contigs.fa_assembly.RAST.CDS.753 and bin36_IDBA_re-assembly_contigs.fa_assembly.RAST.CDS.753_mRNA)

6. 2-amino-4-hydroxy-6-hydroxymethyl-7,8-dihydropteridine:4-aminobenzoate 2-amino-4-hydroxydihydropteridine-6-methenyltransferase, EC 2.5.1.15
   ABEE + 6-hydroxymethyl dihydropterin ⇌ H2O + Dihydropteroate  (cytosol)
   Genes: (bin36_IDBA_re-assembly_contigs.fa_assembly.RAST.CDS.751 and bin36_IDBA_re-assembly_contigs.fa_assembly.RAST.CDS.1447_mRNA and bin36_IDBA_re-assembly_contigs.fa_assembly.RAST.CDS.1447 and bin36_IDBA_re-assembly_contigs.fa_assembly.RAST.CDS.751_mRNA) or (bin36_IDBA_re-assembly_contigs.fa_assembly.RAST.CDS.753 and bin36_IDBA_re-assembly_contigs.fa_assembly.RAST.CDS.753_mRNA)

7. GTP 8,9-hydrolase, EC 3.5.4.16
   H2O + GTP → Formamidopyrimidine nucleoside triphosphate  (cytosol)
   Genes: bin36_IDBA_re-assembly_contigs.fa_assembly.RAST.CDS.750 and bin36_IDBA_re-assembly_contigs.fa_assembly.RAST.CDS.1446

8. formamidopyrimidine nucleoside triphosphate amidohydrolase, EC 3.5.4.16
   H2O + Formamidopyrimidine nucleoside triphosphate ⇌ Formate + H+ + 2,5-Diaminopyrimidine nucleoside triphosphate  (cytosol)
   Genes: bin36_IDBA_re-assembly_contigs.fa_assembly.RAST.CDS.750 and bin36_IDBA_re-assembly_contigs.fa_assembly.RAST.CDS.1446

9. 2,5-Diaminopyrimidine nucleoside triphosphate mutase, EC 3.5.4.16
   2,5-Diaminopyrimidine nucleoside triphosphate ⇌ 2,5-Diamino-6-(5'-triphosphoryl-3',4'-trihydroxy-2'-oxopentyl)- amino-4-oxopyrimidine  (cytosol)
   Genes: bin36_IDBA_re-assembly_contigs.fa_assembly.RAST.CDS.750 and bin36_IDBA_re-assembly_contigs.fa_assembly.RAST.CDS.1446

10. 2-Amino-4-hydroxy-6-(erythro-1,2,3-trihydroxypropyl) dihydropteridine triphosphate hydrolase, EC 3.5.4.16
   2,5-Diamino-6-(5'-triphosphoryl-3',4'-trihydroxy-2'-oxopentyl)- amino-4-oxopyrimidine → H2O + 7,8-Dihydroneopterin 3'-triphosphate  (cytosol)
   Genes: (bin36_IDBA_re-assembly_contigs.fa_assembly.RAST.CDS.750 and bin36_IDBA_re-assembly_contigs.fa_assembly.RAST.CDS.1446) or bin36_IDBA_re-assembly_contigs.fa_assembly.RAST.CDS.735

11. 2-Amino-4-hydroxy-6-(erythro-1,2,3-trihydroxypropyl) dihydropteridine triphosphate phosphohydrolase (alkaline optimum), EC 3.1.3.1
   3 H2O + 7,8-Dihydroneopterin 3'-triphosphate → 3 Phosphate + 3 H+ + Dihydroneopterin  (cytosol)
   Genes: (bin36_IDBA_re-assembly_contigs.fa_assembly.RAST.CDS.1249_mRNA and bin36_IDBA_re-assembly_contigs.fa_assembly.RAST.CDS.369 and bin36_IDBA_re-assembly_contigs.fa_assembly.RAST.CDS.369_mRNA and bin36_IDBA_re-assembly_contigs.fa_assembly.RAST.CDS.1249) or (bin36_IDBA_re-assembly_contigs.fa_assembly.RAST.CDS.832_mRNA and bin36_IDBA_re-assembly_contigs.fa_assembly.RAST.CDS.832)

12. 2-amino-4-hydroxy-6-(D-erythro-1,2,3-trihydroxypropyl)-7,8-dihydropteridine glycolaldehyde-lyase, EC 4.1.2.25
   Dihydroneopterin ⇌ Glycolaldehyde + 6-hydroxymethyl dihydropterin  (cytosol)
   Genes: bin36_IDBA_re-assembly_contigs.fa_assembly.RAST.CDS.1448_mRNA and bin36_IDBA_re-assembly_contigs.fa_assembly.RAST.CDS.752 and bin36_IDBA_re-assembly_contigs.fa_assembly.RAST.CDS.1448 and bin36_IDBA_re-assembly_contigs.fa_assembly.RAST.CDS.752_mRNA

13. ATP:2-amino-4-hydroxy-6-hydroxymethyl-7,8-dihydropteridine 6'-pyrophosphotransferase, EC 2.7.6.3
   ATP + 6-hydroxymethyl dihydropterin → AMP + H+ + 2-Amino-4-hydroxy-6-hydroxymethyl-7-8-dihydropteridinediphosphate  (cytosol)
   Genes: bin36_IDBA_re-assembly_contigs.fa_assembly.RAST.CDS.753 and bin36_IDBA_re-assembly_contigs.fa_assembly.RAST.CDS.753_mRNA

Genes: bin36_IDBA_re-assembly_contigs.fa_assembly.RAST.CDS.751, bin36_IDBA_re-assembly_contigs.fa_assembly.RAST.CDS.1447_mRNA, bin36_IDBA_re-assembly_contigs.fa_assembly.RAST.CDS.1447, bin36_IDBA_re-assembly_contigs.fa_assembly.RAST.CDS.751_mRNA, bin36_IDBA_re-assembly_contigs.fa_assembly.RAST.CDS.753, bin36_IDBA_re-assembly_contigs.fa_assembly.RAST.CDS.753_mRNA, bin36_IDBA_re-assembly_contigs.fa_assembly.RAST.CDS.1448_mRNA, bin36_IDBA_re-assembly_contigs.fa_assembly.RAST.CDS.752, bin36_IDBA_re-assembly_contigs.fa_assembly.RAST.CDS.1448, bin36_IDBA_re-assembly_contigs.fa_assembly.RAST.CDS.752_mRNA, bin36_IDBA_re-assembly_contigs.fa_assembly.RAST.CDS.750, bin36_IDBA_re-assembly_contigs.fa_assembly.RAST.CDS.1446, bin36_IDBA_re-assembly_contigs.fa_assembly.RAST.CDS.735, bin36_IDBA_re-assembly_contigs.fa_assembly.RAST.CDS.1249_mRNA, bin36_IDBA_re-assembly_contigs.fa_assembly.RAST.CDS.369, bin36_IDBA_re-assembly_contigs.fa_assembly.RAST.CDS.369_mRNA, bin36_IDBA_re-assembly_contigs.fa_assembly.RAST.CDS.1249, bin36_IDBA_re-assembly_contigs.fa_assembly.RAST.CDS.832_mRNA, bin36_IDBA_re-assembly_contigs.fa_assembly.RAST.CDS.832, bin36_IDBA_re-assembly_contigs.fa_assembly.RAST.CDS.1240_mRNA, bin36_IDBA_re-assembly_contigs.fa_assembly.RAST.CDS.2062, bin36_IDBA_re-assembly_contigs.fa_assembly.RAST.CDS.907, bin36_IDBA_re-assembly_contigs.fa_assembly.RAST.CDS.1240, bin36_IDBA_re-assembly_contigs.fa_assembly.RAST.CDS.907_mRNA, bin36_IDBA_re-assembly_contigs.fa_assembly.RAST.CDS.2062_mRNA, bin36_IDBA_re-assembly_contigs.fa_assembly.RAST.CDS.1241, bin36_IDBA_re-assembly_contigs.fa_assembly.RAST.CDS.1235